A KEGG organism pathway
Organism: Agrobacterium tumefaciens Ach5 (Prokaryotes > Bacteria > Alphaproteobacteria > Agrobacterium)
Derived from the reference map by orthology, which does not show that the pathway is active here.

Reactions:
  UDP-N-acetyl-alpha-D-glucosamine => UDP-N-acetyl-3-(1-carboxyvinyl)-D-glucosamine. Phosphoenolpyruvate + UDP-N-acetyl-alpha-D-glucosamine <=> UDP-N-acetyl-3-(1-carboxyvinyl)-D-glucosamine + Orthophosphate (R00660, EC 2.5.1.7). Catalysed by UDP-N-acetylglucosamine 1-carboxyvinyltransferase: murA (Ach5_04660).
  UDP-N-acetyl-3-(1-carboxyvinyl)-D-glucosamine => UDP-N-acetylmuramate. UDP-N-acetylmuramate + NAD+ <=> UDP-N-acetyl-3-(1-carboxyvinyl)-D-glucosamine + NADH + H+ (R03191, EC 1.3.1.98). Catalysed by UDP-N-acetylmuramate dehydrogenase: murB (Ach5_19810).
  UDP-N-acetylmuramate => UDP-N-acetylmuramoyl-L-alanine. ATP + UDP-N-acetylmuramate + L-Alanine <=> ADP + Orthophosphate + UDP-N-acetylmuramoyl-L-alanine (R03193, EC 6.3.2.8). Catalysed by UDP-N-acetylmuramate--alanine ligase: murC (Ach5_19820).
  UDP-N-acetylmuramoyl-L-alanine => UDP-N-acetylmuramoyl-L-alanyl-D-glutamate. ATP + UDP-N-acetylmuramoyl-L-alanine + D-Glutamate <=> ADP + Orthophosphate + UDP-N-acetylmuramoyl-L-alanyl-D-glutamate (R02783, EC 6.3.2.9). Catalysed by UDP-N-acetylmuramoylalanine--D-glutamate ligase: murD (Ach5_19850).
  UDP-N-acetylmuramoyl-L-alanyl-gamma-D-glutamyl-L-lysine + D-Alanyl-D-alanine => UDPMurNAc(oyl-L-Ala-D-gamma-Glu-L-Lys-D-Ala-D-Ala). ATP + UDP-N-acetylmuramoyl-L-alanyl-gamma-D-glutamyl-L-lysine + D-Alanyl-D-alanine <=> ADP + Orthophosphate + UDPMurNAc(oyl-L-Ala-D-gamma-Glu-L-Lys-D-Ala-D-Ala) (R04573, EC 6.3.2.10). Catalysed by UDP-N-acetylmuramoyl-tripeptide--D-alanyl-D-alanine ligase: murF (Ach5_19870).
  UDPMurNAc(oyl-L-Ala-D-gamma-Glu-L-Lys-D-Ala-D-Ala) + di-trans,poly-cis-Undecaprenyl phosphate => MurAc(oyl-L-Ala-D-gamma-Glu-L-Lys-D-Ala-D-Ala)-diphospho-undecaprenol. UDPMurNAc(oyl-L-Ala-D-gamma-Glu-L-Lys-D-Ala-D-Ala) + di-trans,poly-cis-Undecaprenyl phosphate <=> UMP + MurAc(oyl-L-Ala-D-gamma-Glu-L-Lys-D-Ala-D-Ala)-diphospho-undecaprenol (R05629, EC 2.7.8.13). Catalysed by phospho-N-acetylmuramoyl-pentapeptide-transferase: mraY (Ach5_19860).
  MurAc(oyl-L-Ala-D-gamma-Glu-L-Lys-D-Ala-D-Ala)-diphospho-undecaprenol => Undecaprenyl-diphospho-N-acetylmuramoyl-(N-acetylglucosamine)-L-alanyl-gamma-D-glutamyl-L-lysyl-D-alanyl-D-alanine. MurAc(oyl-L-Ala-D-gamma-Glu-L-Lys-D-Ala-D-Ala)-diphospho-undecaprenol + UDP-N-acetyl-alpha-D-glucosamine <=> Undecaprenyl-diphospho-N-acetylmuramoyl-(N-acetylglucosamine)-L-alanyl-gamma-D-glutamyl-L-lysyl-D-alanyl-D-alanine + UDP (R05662, EC 2.4.1.227). Catalysed by UDP-N-acetylglucosamine--N-acetylmuramyl-(pentapeptide) pyrophosphoryl-undecaprenol N-acetylglucosamine transferase: murG (Ach5_19830).
  UDP-N-acetylmuramoyl-L-alanyl-D-glutamate => UDP-N-acetylmuramoyl-L-alanyl-gamma-D-glutamyl-meso-2,6-diaminopimelate. ATP + UDP-N-acetylmuramoyl-L-alanyl-D-glutamate + meso-2,6-Diaminoheptanedioate <=> ADP + Orthophosphate + UDP-N-acetylmuramoyl-L-alanyl-gamma-D-glutamyl-meso-2,6-diaminopimelate (R02788, EC 6.3.2.13). Catalysed by UDP-N-acetylmuramoyl-L-alanyl-D-glutamate--2,6-diaminopimelate ligase: murE (Ach5_19880).
  UDP-N-acetylmuramoyl-L-alanyl-gamma-D-glutamyl-meso-2,6-diaminopimelate + D-Alanyl-D-alanine => UDP-N-acetylmuramoyl-L-alanyl-D-glutamyl-6-carboxy-L-lysyl-D-alanyl-D-alanine. ATP + UDP-N-acetylmuramoyl-L-alanyl-gamma-D-glutamyl-meso-2,6-diaminopimelate + D-Alanyl-D-alanine <=> ADP + Orthophosphate + UDP-N-acetylmuramoyl-L-alanyl-D-glutamyl-6-carboxy-L-lysyl-D-alanyl-D-alanine (R04617, EC 6.3.2.10). Catalysed by UDP-N-acetylmuramoyl-tripeptide--D-alanyl-D-alanine ligase: murF.
  UDP-N-acetylmuramoyl-L-alanyl-D-glutamyl-6-carboxy-L-lysyl-D-alanyl-D-alanine + di-trans,poly-cis-Undecaprenyl phosphate => Undecaprenyl-diphospho-N-acetylmuramoyl-L-alanyl-D-glutamyl-meso-2,6-diaminopimeloyl-D-alanyl-D-alanine. UDP-N-acetylmuramoyl-L-alanyl-D-glutamyl-6-carboxy-L-lysyl-D-alanyl-D-alanine + di-trans,poly-cis-Undecaprenyl phosphate <=> UMP + Undecaprenyl-diphospho-N-acetylmuramoyl-L-alanyl-D-glutamyl-meso-2,6-diaminopimeloyl-D-alanyl-D-alanine (R05630, EC 2.7.8.13). Catalysed by phospho-N-acetylmuramoyl-pentapeptide-transferase: mraY.
  Undecaprenyl-diphospho-N-acetylmuramoyl-L-alanyl-D-glutamyl-meso-2,6-diaminopimeloyl-D-alanyl-D-alanine => Undecaprenyl-diphospho-N-acetylmuramoyl-(N-acetylglucosamine)-L-alanyl-D-glutamyl-meso-2,6-diaminopimeloyl-D-alanyl-D-alanine. Undecaprenyl-diphospho-N-acetylmuramoyl-L-alanyl-D-glutamyl-meso-2,6-diaminopimeloyl-D-alanyl-D-alanine + UDP-N-acetyl-alpha-D-glucosamine <=> Undecaprenyl-diphospho-N-acetylmuramoyl-(N-acetylglucosamine)-L-alanyl-D-glutamyl-meso-2,6-diaminopimeloyl-D-alanyl-D-alanine + UDP (R05032, EC 2.4.1.227). Catalysed by UDP-N-acetylglucosamine--N-acetylmuramyl-(pentapeptide) pyrophosphoryl-undecaprenol N-acetylglucosamine transferase: murG.
  UDP-N-acetyl-3-(1-carboxyvinyl)-D-glucosamine => UDP-N-acetylmuramate. UDP-N-acetylmuramate + NADP+ <=> UDP-N-acetyl-3-(1-carboxyvinyl)-D-glucosamine + NADPH + H+ (R03192, EC 1.3.1.98). Catalysed by UDP-N-acetylmuramate dehydrogenase: murB.
  D-Alanine <=> D-Alanyl-D-alanine. ATP + 2 D-Alanine <=> ADP + Orthophosphate + D-Alanyl-D-alanine (R01150, EC 6.3.2.4). Catalysed by D-alanine-D-alanine ligase: Ach5_47020, ddlB (Ach5_19780).
  trans,trans-Farnesyl diphosphate => di-trans,poly-cis-Undecaprenyl diphosphate. trans,trans-Farnesyl diphosphate + 8 Isopentenyl diphosphate <=> di-trans,poly-cis-Undecaprenyl diphosphate + 8 Diphosphate (R06447, EC 2.5.1.31). Catalysed by undecaprenyl diphosphate synthase: uppS (Ach5_12790).
  di-trans,poly-cis-Undecaprenyl diphosphate => di-trans,poly-cis-Undecaprenyl phosphate. di-trans,poly-cis-Undecaprenyl diphosphate + H2O <=> di-trans,poly-cis-Undecaprenyl phosphate + Orthophosphate (R05627, EC 3.6.1.27). Catalysed by undecaprenyl-diphosphatase: bacA (Ach5_09220), bacA (Ach5_02710).

Other genes on the map:
  mtgA (Ach5_26050): monofunctional biosynthesis peptidoglycan transglycosylase [K03814; EC 2.4.99.28]
  mrcA (Ach5_08510): penicillin-binding protein 1A [K05366; EC 2.4.99.28, 3.4.16.4]
  mrcA (Ach5_47060): penicillin-binding protein 1A [K05366; EC 2.4.99.28, 3.4.16.4]
  pbpC (Ach5_00930): penicillin-binding protein [K05366; EC 2.4.99.28, 3.4.16.4]
  mrcA (Ach5_12390): penicillin-binding protein 1A [K05366; EC 2.4.99.28, 3.4.16.4]
  pbpC (Ach5_34850): penicillin binding protein [K05367; EC 2.4.99.28]
  ftsI (Ach5_47070): cell division protein FtsI [K03587; EC 3.4.16.4]
  Ach5_09850: cell division protein [K03587; EC 3.4.16.4]
  ftsI (Ach5_19890): cell division protein FtsI [K03587; EC 3.4.16.4]
  dac (Ach5_13850): penicillin-binding protein [K07258; EC 3.4.16.4]
  Ach5_21970: D-alanyl-D-alanine carboxypeptidase (penicillin binding protein) [K07258; EC 3.4.16.4]

The pathway described above: Peptidoglycan biosynthesis - Agrobacterium tumefaciens Ach5
KEGG pathway atf00550
Class: Metabolism > Glycan biosynthesis and metabolism

Peptidoglycan is a macromolecule made of long aminosugar strands cross-linked by short peptides. It forms the cell wall in bacteria surrounding the cytoplasmic membrane. The glycan strands are typically comprised of repeating N-acetylglucosamine (GlcNAc) and N-acetylmuramic acid (MurNAc) disaccharides. Each MurNAc is linked to a peptide of three to five amino acid residues. Disaccharide subunits are first assembled on the cytoplasmic side of the bacterial membrane on a polyisoprenoid anchor (lipid I and II). Polymerization of disaccharide subunits by transglycosylases and cross-linking of glycan strands by transpeptidases occur on the other side of the membrane. Bacterial cell wall biosynthesis inhibitors form a major class of antibiotics.
